One subsystem of universe_draft (cdanielmachado/carveme), a genome-scale metabolic model of an organism or community that the file does not name: 9 reactions.
The model file names no subsystems; reactions are grouped by the subsystem or pathway that their identifiers have in BiGG, VMH, KEGG or MetaCyc, so a group may be only a fragment of its pathway.

1. Cis-2-Methyl-5-isopropylhexa-2,5-dienoyl-CoA hydro-lyase (m), EC 4.2.1.17
   H2O + C2m26dcoa m <=> 3h26dm5coa m  (mitochondria)

2. Trans-2-Methyl-5-isopropylhexa-2,5-dienoyl-CoA hydro-lyase (m), EC 4.2.1.17
   H2O + T2m26dcoa m <=> 3h26dm5coa m  (mitochondria)

3. Cis-2-Methyl-5-isopropylhexa-2,5-dienoyl-CoA hydro-lyase (x), EC 4.2.1.17
   H2O + C2m26dcoa m <=> 3h26dm5coa m  (peroxisome/glyoxysome)

4. Trans-2-Methyl-5-isopropylhexa-2,5-dienoyl-CoA hydro-lyase (x), EC 4.2.1.17
   H2O + T2m26dcoa m <=> 3h26dm5coa m  (peroxisome/glyoxysome)

5. Cytochrome P450 2C9
   H+ + Nicotinamide adenine dinucleotide phosphate - reduced + O2 + Limnen c <=> H2O + Nicotinamide adenine dinucleotide phosphate + Carveol c  (cytosol)

6. Cytochrome P450 2C9, EC 1.14.13.49
   H+ + Nicotinamide adenine dinucleotide phosphate - reduced + O2 + Limnen c <=> H2O + Nicotinamide adenine dinucleotide phosphate + Perillyl c  (cytosol)

7. Cytochrome P450 2C9
   H+ + Nicotinamide adenine dinucleotide phosphate - reduced + O2 + Appnn c <=> H2O + Nicotinamide adenine dinucleotide phosphate + Apnnox c  (cytosol)

8. Perillyl aldehyde:NAD+ oxidoreductase, EC 1.2.1.3
   H2O + Nicotinamide adenine dinucleotide + Pylald c <=> 2 H+ + Nicotinamide adenine dinucleotide - reduced + Peracd c  (cytosol)

9. Perillyl aldehyde:NAD+ oxidoreductase (m), EC 1.2.1.3
   H2O + Nicotinamide adenine dinucleotide + Pylald c <=> 2 H+ + Nicotinamide adenine dinucleotide - reduced + Peracd c  (mitochondria)

Subsystem: Limonene and pinene degradation